# Metabolic pathways - Mannheimia sp. USDA-ARS-USMARC-1261 (part 6 of 6)
KEGG pathway mvr01100
Organism: Mannheimia sp. USDA-ARS-USMARC-1261 (Prokaryotes > Bacteria > other Gammaproteobacteria > Mannheimia)
The steps and any description are KEGG's general ones. This genome's genes are matched to them by orthology.

Further reactions:
  Reduced FMN <=> Prenylated FMNH2. Dimethylallyl phosphate + Reduced FMN <=> Prenylated FMNH2 + Orthophosphate (R11225, EC 2.5.1.129). Catalysed by flavin prenyltransferase: X781_11660.
  Trimethylamine <=> Trimethylamine N-oxide. Trimethylamine + 2 Ferricytochrome c + H2O <=> Trimethylamine N-oxide + 2 Ferrocytochrome c + 2 H+ (R02560, EC 1.7.2.3). Catalysed by trimethylamine-N-oxide reductase (cytochrome c): X781_22060; trimethylamine-N-oxide reductase (cytochrome c): X781_12070, X781_12150.
  Molybdoenzyme molybdenum cofactor <=> Guanylyl molybdenum cofactor. Molybdoenzyme molybdenum cofactor + GTP <=> Guanylyl molybdenum cofactor + Diphosphate (R11581, EC 2.7.7.77). Catalysed by molybdopterin-guanine dinucleotide biosynthesis protein: X781_3150.
  Propanoate <=> Propanoyl phosphate. ATP + Propanoate <=> ADP + Propanoyl phosphate (R01353, EC 2.7.2.1). Catalysed by acetate kinase: X781_12220.
  D-Tagatose 6-phosphate <=> D-Tagatose 1,6-bisphosphate. D-Tagatose 6-phosphate + ATP <=> D-Tagatose 1,6-bisphosphate + ADP (R03236, EC 2.7.1.11). Catalysed by 6-phosphofructokinase 1: X781_16260.
  D-Tagatose 6-phosphate <=> D-Tagatose 1,6-bisphosphate. CTP + D-Tagatose 6-phosphate <=> CDP + D-Tagatose 1,6-bisphosphate (R03237, EC 2.7.1.11). Catalysed by 6-phosphofructokinase 1: X781_16260.
  D-Tagatose 6-phosphate <=> D-Tagatose 1,6-bisphosphate. UTP + D-Tagatose 6-phosphate <=> UDP + D-Tagatose 1,6-bisphosphate (R03238, EC 2.7.1.11). Catalysed by 6-phosphofructokinase 1: X781_16260.
  D-Tagatose 6-phosphate <=> D-Tagatose 1,6-bisphosphate. ITP + D-Tagatose 6-phosphate <=> IDP + D-Tagatose 1,6-bisphosphate (R03239, EC 2.7.1.11). Catalysed by 6-phosphofructokinase 1: X781_16260.
  myo-Inositol 4-phosphate <=> myo-Inositol. myo-Inositol 4-phosphate + H2O <=> myo-Inositol + Orthophosphate (R01186, EC 3.1.3.25). Catalysed by myo-inositol-1(or 4)-monophosphatase: X781_17570.
  Glycerone <=> Glycerone phosphate. Phosphoenolpyruvate + Glycerone <=> Pyruvate + Glycerone phosphate (R01012, EC 2.7.1.121). Catalysed by phosphoenolpyruvate---glycerone phosphotransferase subunit DhaK: X781_17420; phosphoenolpyruvate---glycerone phosphotransferase subunit DhaL: X781_17430; phosphoenolpyruvate---glycerone phosphotransferase subunit DhaM: X781_17440.
  3,4-Dihydroxymandelaldehyde <=> 3,4-Dihydroxyphenylethyleneglycol. 3,4-Dihydroxyphenylethyleneglycol + NAD+ <=> 3,4-Dihydroxymandelaldehyde + NADH + H+ (R04880, EC 1.1.1.1). Catalysed by acetaldehyde dehydrogenase / alcohol dehydrogenase: X781_7370.
  L-Glutamate 5-semialdehyde <=> L-Glutamate. L-Glutamate 5-semialdehyde + NAD+ + H2O <=> L-Glutamate + NADH + H+ (R00245, EC 1.2.1.88). Catalysed by RHH-type transcriptional regulator, proline utilization regulon repressor / proline dehydrogenase / delta 1-pyrroline-5-carboxylate dehydrogenase: X781_6750.
  3'-Phosphoadenylyl sulfate <=> Adenylyl sulfate. 3'-Phosphoadenylyl sulfate + H2O <=> Adenylyl sulfate + Orthophosphate (R00508, EC 3.1.3.7). Catalysed by 3'(2'), 5'-bisphosphate nucleotidase: X781_3840.
  UDP-L-arabinose <=> UDP-L-arabinofuranose (R09009, EC 5.4.99.9). Catalysed by UDP-galactopyranose mutase: X781_760.
  Lactose <=> alpha-D-Glucose + D-Galactose. Lactose + H2O <=> alpha-D-Glucose + D-Galactose (R01678, EC 3.2.1.23). Catalysed by beta-galactosidase: X781_2550.
  Raffinose <=> Melibiose. Raffinose + H2O <=> Melibiose + D-Fructose (R02410, EC 3.2.1.26). Catalysed by beta-fructofuranosidase: X781_20140.
  Stachyose <=> D-Gal alpha 1->6D-Gal alpha 1->6D-Glucose. Stachyose + H2O <=> D-Gal alpha 1->6D-Gal alpha 1->6D-Glucose + D-Fructose (R03635, EC 3.2.1.26). Catalysed by beta-fructofuranosidase: X781_20140.
  sn-Glycerol 3-phosphate <=> Glycerone phosphate. sn-Glycerol 3-phosphate + NAD+ <=> Glycerone phosphate + NADH + H+ (R00842, EC 1.1.1.94). Catalysed by glycerol-3-phosphate dehydrogenase (NAD(P)+): X781_3580.
  sn-Glycerol 3-phosphate <=> Glycerone phosphate. sn-Glycerol 3-phosphate + NADP+ <=> Glycerone phosphate + NADPH + H+ (R00844, EC 1.1.1.94). Catalysed by glycerol-3-phosphate dehydrogenase (NAD(P)+): X781_3580.
  sn-Glycerol 3-phosphate <=> Glycerol. ATP + Glycerol <=> ADP + sn-Glycerol 3-phosphate (R00847, EC 2.7.1.30). Catalysed by glycerol kinase: X781_1660.
  sn-Glycerol 3-phosphate <=> Glycerone phosphate. sn-Glycerol 3-phosphate + FAD <=> Glycerone phosphate + FADH2 (R00848, EC 1.1.5.3). Catalysed by glycerol-3-phosphate dehydrogenase: X781_920.
  sn-Glycerol 3-phosphate <=> 1-Acyl-sn-glycerol 3-phosphate. Acyl phosphate + sn-Glycerol 3-phosphate <=> 1-Acyl-sn-glycerol 3-phosphate + Orthophosphate (R12241, EC 2.3.1.275). Catalysed by acyl phosphate:glycerol-3-phosphate acyltransferase: X781_7560.
  1,2-Diacyl-sn-glycerol <=> Phosphatidate. ATP + 1,2-Diacyl-sn-glycerol <=> ADP + Phosphatidate (R02240, EC 2.7.1.107). Catalysed by diacylglycerol kinase (ATP): X781_12800.
  N-Acetyl-D-glucosamine 6-phosphate <=> D-Glucosamine 6-phosphate. N-Acetyl-D-glucosamine 6-phosphate + H2O <=> D-Glucosamine 6-phosphate + Acetate (R02059, EC 3.5.1.25). Catalysed by N-acetylglucosamine-6-phosphate deacetylase: X781_19400.
  N-Acetyl-D-glucosamine 6-phosphate <=> N-Acetyl-D-mannosamine 6-phosphate (R02087, EC 5.1.3.9). Catalysed by N-acylglucosamine-6-phosphate 2-epimerase: X781_190.
  N-Acetyl-D-glucosamine 6-phosphate <=> N-Acetylmuramic acid 6-phosphate. (R)-Lactate + N-Acetyl-D-glucosamine 6-phosphate <=> N-Acetylmuramic acid 6-phosphate + H2O (R08555, EC 4.2.1.126). Catalysed by N-acetylmuramic acid 6-phosphate etherase: X781_14860.
  Ethylene glycol <=> Glycolaldehyde. Ethylene glycol + NAD+ <=> Glycolaldehyde + NADH + H+ (R01781, EC 1.1.1.77). Catalysed by lactaldehyde reductase: X781_290.
  CDP-diacylglycerol <=> Phosphatidylglycerophosphate. CDP-diacylglycerol + sn-Glycerol 3-phosphate <=> CMP + Phosphatidylglycerophosphate (R01801, EC 2.7.8.5). Catalysed by CDP-diacylglycerol---glycerol-3-phosphate 3-phosphatidyltransferase: X781_7790.
  Phosphatidylglycerophosphate <=> Phosphatidylglycerol. Phosphatidylglycerophosphate + H2O <=> Phosphatidylglycerol + Orthophosphate (R02029, EC 3.1.3.27). Catalysed by phosphatidylglycerophosphatase A: X781_16920; phosphatidylglycerophosphatase B: X781_9200.
  Cardiolipin <=> Phosphatidylglycerol. 2 Phosphatidylglycerol <=> Cardiolipin + Glycerol (R07390, EC 2.7.8.-). Catalysed by cardiolipin synthase A/B: X781_10880.
  D-Glucose 6-phosphate <=> D-Fructose 6-phosphate (R00771, EC 5.3.1.9). Catalysed by glucose-6-phosphate isomerase: X781_5850.
  Lactosylceramide <=> Glucosylceramide. Lactosylceramide + H2O <=> Glucosylceramide + D-Galactose (R03355, EC 3.2.1.23). Catalysed by beta-galactosidase: X781_2550.
  Cys-Gly <=> Glycine + L-Cysteine. Cys-Gly + H2O <=> L-Cysteine + Glycine (R00899, EC 3.4.11.1, 3.4.11.2, 3.4.11.23, 3.4.13.-). Catalysed by leucyl aminopeptidase: X781_7170; aminopeptidase N: X781_4610; dipeptidase D: X781_17970; PepB aminopeptidase: X781_15170.
  Glutathione <=> R-S-Glutathione. RX + Glutathione <=> Halide + R-S-Glutathione (R03522, EC 2.5.1.18). Catalysed by glutathione S-transferase: X781_22740, X781_6200.
  R-S-Cysteinylglycine <=> S-Substituted L-cysteine. R-S-Cysteinylglycine + H2O <=> S-Substituted L-cysteine + Glycine (R04951, EC 3.4.11.1, 3.4.11.2, 3.4.11.23, 3.4.13.-). Catalysed by leucyl aminopeptidase: X781_7170; aminopeptidase N: X781_4610; dipeptidase D: X781_17970; PepB aminopeptidase: X781_15170.
  Glutathione disulfide <=> Glutathione. 2 Glutathione + NADP+ <=> Glutathione disulfide + NADPH + H+ (R00115, EC 1.8.1.7). Catalysed by glutathione reductase (NADPH): X781_6640.
  L-Fucose <=> L-Fuculose (R03163, EC 5.3.1.25, 5.3.1.3). Catalysed by L-fucose/D-arabinose isomerase: X781_370.
  L-Fuculose <=> L-Fuculose 1-phosphate. ATP + L-Fuculose <=> ADP + L-Fuculose 1-phosphate (R03241, EC 2.7.1.51). Catalysed by L-fuculokinase: X781_360.
  L-Fuculose 1-phosphate <=> Glycerone phosphate. L-Fuculose 1-phosphate <=> Glycerone phosphate + (S)-Lactaldehyde (R02262, EC 4.1.2.17). Catalysed by L-fuculose-phosphate aldolase: X781_340.
  Pyridoxal <=> Pyridoxal phosphate. Pyridoxal phosphate + H2O <=> Pyridoxal + Orthophosphate (R00173, EC 3.1.3.74). Catalysed by pyridoxal phosphatase: X781_10700; sugar-phosphatase / pyridoxal phosphatase: X781_15130.
  4-Hydroxy-2-oxoglutarate <=> Glyoxylate. 4-Hydroxy-2-oxoglutarate <=> Pyruvate + Glyoxylate (R00470, EC 4.1.3.42). Catalysed by 2-dehydro-3-deoxyphosphogluconate aldolase / (4S)-4-hydroxy-2-oxoglutarate aldolase: X781_23170.
  L-Asparagine <=> L-Aspartate. ATP + L-Aspartate + Ammonia <=> AMP + Diphosphate + L-Asparagine (R00483, EC 6.3.1.1). Catalysed by aspartate--ammonia ligase: X781_23380.
  L-Asparagine <=> L-Aspartate. L-Asparagine + H2O <=> L-Aspartate + Ammonia (R00485, EC 3.5.1.1). Catalysed by L-asparaginase: X781_12720, X781_440.
  ITP <=> IMP. ITP + H2O <=> IMP + Diphosphate (R00720, EC 3.6.1.66). Catalysed by XTP/dITP diphosphohydrolase: X781_10730; nucleoside triphosphate diphosphatase: X781_11930.
  ITP <=> IDP. ATP + IDP <=> ADP + ITP (R00722, EC 2.7.4.6). Catalysed by nucleoside-diphosphate kinase: X781_8640.
  Ethanol <=> Acetaldehyde. Ethanol + NADP+ <=> Acetaldehyde + NADPH + H+ (R00746, EC 1.1.1.2). Catalysed by alcohol dehydrogenase (NADP+): X781_2450.
  Ethanol <=> Acetaldehyde. Ethanol + NAD+ <=> Acetaldehyde + NADH + H+ (R00754, EC 1.1.1.1). Catalysed by acetaldehyde dehydrogenase / alcohol dehydrogenase: X781_7370.
  D-Ribose <=> D-Ribose 5-phosphate. ATP + D-Ribose <=> ADP + D-Ribose 5-phosphate (R01051, EC 2.7.1.15). Catalysed by ribokinase: X781_19460.
  ADP-ribose <=> D-Ribose 5-phosphate. ADP-ribose + H2O <=> AMP + D-Ribose 5-phosphate (R01054, EC 3.6.1.13, 3.6.1.-). Catalysed by ADP-ribose diphosphatase: X781_21270; ADP compounds hydrolase: X781_3830.
  Butanal <=> Butanoyl-CoA. Butanal + CoA + NAD+ <=> Butanoyl-CoA + NADH + H+ (R01172, EC 1.2.1.10). Catalysed by acetaldehyde dehydrogenase / alcohol dehydrogenase: X781_7370.
  Acyl-[acyl-carrier protein] <=> trans-2,3-Dehydroacyl-[acyl-carrier protein]. Acyl-[acyl-carrier protein] + NADP+ <=> trans-2,3-Dehydroacyl-[acyl-carrier protein] + NADPH + H+ (R01404, EC 1.3.1.10). Catalysed by enoyl-[acyl-carrier protein] reductase I: X781_11320.
  D-Xylose <=> D-Xylulose (R01432, EC 5.3.1.5). Catalysed by xylose isomerase: X781_1740.
  Deoxycytidine <=> dCMP. dCMP + H2O <=> Deoxycytidine + Orthophosphate (R01664, EC 3.1.3.5, 3.1.3.-). Catalysed by 5'/3'-nucleotidase: X781_3350; pyrimidine 5'-nucleotidase: X781_18690; 5'-nucleotidase / UDP-sugar diphosphatase: X781_12810.
  Butanoic acid <=> Butanoyl-CoA. Butanoyl-CoA + Acetate <=> Butanoic acid + Acetyl-CoA (R01179, EC 2.8.3.8). Catalysed by acetate CoA/acetoacetate CoA-transferase alpha subunit: X781_7920; acetate CoA/acetoacetate CoA-transferase beta subunit: X781_7910.
  (R)-S-Lactoylglutathione <=> (R)-Lactate. (R)-S-Lactoylglutathione + H2O <=> Glutathione + (R)-Lactate (R01736, EC 3.1.2.6). Catalysed by hydroxyacylglutathione hydrolase: X781_14140, X781_18750.
  O-Acetyl-L-homoserine <=> L-Homoserine. Acetyl-CoA + L-Homoserine <=> CoA + O-Acetyl-L-homoserine (R01776, EC 2.3.1.31). Catalysed by homoserine O-acetyltransferase/O-succinyltransferase: X781_13200.
  O-Acetyl-L-homoserine <=> L-Homocysteine. O-Acetyl-L-homoserine + Thiosulfate + Thioredoxin + H+ <=> L-Homocysteine + Sulfite + Thioredoxin disulfide + Acetate (R02026). Catalysed by cystathionine gamma-synthase: X781_12190.
  Mannitol <=> D-Mannitol 1-phosphate. D-Mannitol 1-phosphate + H2O <=> Mannitol + Orthophosphate (R02167, EC 3.1.3.22). Catalysed by mannitol-1-/sugar-/sorbitol-6-/2-deoxyglucose-6-phosphatase: X781_600.
  D-Mannitol 1-phosphate <=> D-Fructose 6-phosphate. D-Mannitol 1-phosphate + NAD+ <=> D-Fructose 6-phosphate + NADH + H+ (R00758, EC 1.1.1.17). Catalysed by mannitol-1-phosphate 5-dehydrogenase: X781_640.
  Propane-1,2-diol <=> (S)-Lactaldehyde. Propane-1,2-diol + NAD+ <=> (S)-Lactaldehyde + NADH + H+ (R02257, EC 1.1.1.77). Catalysed by lactaldehyde reductase: X781_290.
  (S)-Lactaldehyde <=> (S)-Lactate. (S)-Lactaldehyde + NAD+ + H2O <=> (S)-Lactate + NADH + H+ (R01446, EC 1.2.1.22). Catalysed by lactaldehyde dehydrogenase / glycolaldehyde dehydrogenase: X781_280.
  Nicotinamide-beta-riboside <=> Nicotinamide. Nicotinamide-beta-riboside + Orthophosphate <=> Nicotinamide + alpha-D-Ribose 1-phosphate (R02294, EC 2.4.2.1). Catalysed by purine-nucleoside phosphorylase: X781_6140.
  Nicotinamide-beta-riboside <=> Nicotinamide D-ribonucleotide. Nicotinamide D-ribonucleotide + H2O <=> Nicotinamide-beta-riboside + Orthophosphate (R02323, EC 3.1.3.5). Catalysed by 5'/3'-nucleotidase: X781_3350; 5'-nucleotidase / UDP-sugar diphosphatase: X781_12810.
  Nicotinamide D-ribonucleotide <=> NAD+. NAD+ + H2O <=> AMP + Nicotinamide D-ribonucleotide (R00103, EC 3.6.1.22, 3.6.1.9). Catalysed by NAD+ diphosphatase: X781_4510; nucleoside triphosphate diphosphatase: X781_11930.
  Nicotinamide D-ribonucleotide <=> NAD+. ATP + Nicotinamide D-ribonucleotide <=> Diphosphate + NAD+ (R00137, EC 2.7.7.1). Catalysed by HTH-type transcriptional regulator, transcriptional repressor of NAD biosynthesis genes: X781_19740.
  Nicotinamide D-ribonucleotide <=> Nicotinamide. Nicotinamide D-ribonucleotide + Diphosphate <=> Nicotinamide + 5-Phospho-alpha-D-ribose 1-diphosphate (R01271, EC 2.4.2.12). Catalysed by nicotinamide phosphoribosyltransferase: X781_12200.
  Nicotinamide-beta-riboside <=> Nicotinamide D-ribonucleotide. ATP + Nicotinamide-beta-riboside <=> ADP + Nicotinamide D-ribonucleotide (R02324, EC 2.7.1.22). Catalysed by HTH-type transcriptional regulator, transcriptional repressor of NAD biosynthesis genes: X781_19740.
  Deoxycytidine <=> Deoxyuridine. Deoxycytidine + H2O <=> Deoxyuridine + Ammonia (R02485, EC 3.5.4.5). Catalysed by cytidine deaminase: X781_7590.
  Deoxyuridine <=> dUMP. ATP + Deoxyuridine <=> ADP + dUMP (R02099, EC 2.7.1.21). Catalysed by thymidine kinase: X781_12340.
  Deoxyuridine <=> dUMP. dUMP + H2O <=> Deoxyuridine + Orthophosphate (R02102, EC 3.1.3.5, 3.1.3.-). Catalysed by 5'/3'-nucleotidase: X781_3350; pyrimidine 5'-nucleotidase: X781_18690; 5'-nucleotidase / UDP-sugar diphosphatase: X781_12810.
  Deoxyuridine <=> Uracil. Deoxyuridine + Orthophosphate <=> Uracil + 2-Deoxy-D-ribose 1-phosphate (R02484, EC 2.4.2.3, 2.4.2.1). Catalysed by uridine phosphorylase: X781_23350; purine-nucleoside phosphorylase: X781_6140.
  (R)-S-Lactoylglutathione <=> Methylglyoxal. (R)-S-Lactoylglutathione <=> Glutathione + Methylglyoxal (R02530, EC 4.4.1.5). Catalysed by lactoylglutathione lyase: X781_17830.
  Mannitol <=> D-Mannitol 1-phosphate. Protein N(pi)-phospho-L-histidine + Mannitol <=> Protein histidine + D-Mannitol 1-phosphate (R02704, EC 2.7.1.197). Catalysed by mannitol PTS system EIICBA or EIICB component: X781_630.
  beta-D-Fructose 6-phosphate <=> alpha-D-Glucose 6-phosphate. alpha-D-Glucose 6-phosphate <=> beta-D-Fructose 6-phosphate (R02740, EC 5.3.1.9). Catalysed by glucose-6-phosphate isomerase: X781_5850.
  2-Deoxy-D-ribose 5-phosphate <=> D-Glyceraldehyde 3-phosphate. 2-Deoxy-D-ribose 5-phosphate <=> D-Glyceraldehyde 3-phosphate + Acetaldehyde (R01066, EC 4.1.2.4). Catalysed by deoxyribose-phosphate aldolase: X781_6130.
  2-Deoxy-D-ribose 5-phosphate <=> Deoxyribose. 2-Deoxy-D-ribose 5-phosphate + ADP <=> Deoxyribose + ATP (R02750, EC 2.7.1.15). Catalysed by ribokinase: X781_19460.
  3-Oxoacyl-[acyl-carrier protein] <=> (3R)-3-Hydroxyacyl-[acyl-carrier protein]. (3R)-3-Hydroxyacyl-[acyl-carrier protein] + NADP+ <=> 3-Oxoacyl-[acyl-carrier protein] + NADPH + H+ (R02767, EC 1.1.1.100). Catalysed by 3-oxoacyl-[acyl-carrier protein] reductase: X781_21070.
  (3R)-3-Hydroxyacyl-[acyl-carrier protein] <=> trans-2,3-Dehydroacyl-[acyl-carrier protein]. (3R)-3-Hydroxyacyl-[acyl-carrier protein] <=> trans-2,3-Dehydroacyl-[acyl-carrier protein] + H2O (R10208, EC 4.2.1.59). Catalysed by 3-hydroxyacyl-[acyl-carrier protein] dehydratase / trans-2-decenoyl-[acyl-carrier protein] isomerase: X781_21660; 3-hydroxyacyl-[acyl-carrier-protein] dehydratase: X781_14270.
  UDP-N-acetylmuramoyl-L-alanine <=> UDP-N-acetylmuramoyl-L-alanyl-D-glutamate. ATP + UDP-N-acetylmuramoyl-L-alanine + D-Glutamate <=> ADP + Orthophosphate + UDP-N-acetylmuramoyl-L-alanyl-D-glutamate (R02783, EC 6.3.2.9). Catalysed by UDP-N-acetylmuramoylalanine--D-glutamate ligase: X781_4160.
  UDP-N-acetylmuramoyl-L-alanyl-gamma-D-glutamyl-L-lysine <=> UDPMurNAc(oyl-L-Ala-D-gamma-Glu-L-Lys-D-Ala-D-Ala). ATP + UDP-N-acetylmuramoyl-L-alanyl-gamma-D-glutamyl-L-lysine + D-Alanyl-D-alanine <=> ADP + Orthophosphate + UDPMurNAc(oyl-L-Ala-D-gamma-Glu-L-Lys-D-Ala-D-Ala) (R04573, EC 6.3.2.10). Catalysed by UDP-N-acetylmuramoyl-tripeptide--D-alanyl-D-alanine ligase: X781_4140.
  UDPMurNAc(oyl-L-Ala-D-gamma-Glu-L-Lys-D-Ala-D-Ala) <=> MurAc(oyl-L-Ala-D-gamma-Glu-L-Lys-D-Ala-D-Ala)-diphospho-undecaprenol. UDPMurNAc(oyl-L-Ala-D-gamma-Glu-L-Lys-D-Ala-D-Ala) + di-trans,poly-cis-Undecaprenyl phosphate <=> UMP + MurAc(oyl-L-Ala-D-gamma-Glu-L-Lys-D-Ala-D-Ala)-diphospho-undecaprenol (R05629, EC 2.7.8.13). Catalysed by phospho-N-acetylmuramoyl-pentapeptide-transferase: X781_4150.
  MurAc(oyl-L-Ala-D-gamma-Glu-L-Lys-D-Ala-D-Ala)-diphospho-undecaprenol <=> Undecaprenyl-diphospho-N-acetylmuramoyl-(N-acetylglucosamine)-L-alanyl-gamma-D-glutamyl-L-lysyl-D-alanyl-D-alanine. MurAc(oyl-L-Ala-D-gamma-Glu-L-Lys-D-Ala-D-Ala)-diphospho-undecaprenol + UDP-N-acetyl-alpha-D-glucosamine <=> Undecaprenyl-diphospho-N-acetylmuramoyl-(N-acetylglucosamine)-L-alanyl-gamma-D-glutamyl-L-lysyl-D-alanyl-D-alanine + UDP (R05662, EC 2.4.1.227). Catalysed by UDP-N-acetylglucosamine--N-acetylmuramyl-(pentapeptide) pyrophosphoryl-undecaprenol N-acetylglucosamine transferase: X781_4180.
  XTP <=> Xanthosine 5'-phosphate. XTP + H2O <=> Xanthosine 5'-phosphate + Diphosphate (R02720, EC 3.6.1.66). Catalysed by XTP/dITP diphosphohydrolase: X781_10730.
  Pantetheine <=> Pantetheine 4'-phosphate. ATP + Pantetheine <=> ADP + Pantetheine 4'-phosphate (R02971, EC 2.7.1.33). Catalysed by type I pantothenate kinase: X781_21810.
  UDP-N-acetylmuramoyl-L-alanine <=> UDP-N-acetylmuramate. ATP + UDP-N-acetylmuramate + L-Alanine <=> ADP + Orthophosphate + UDP-N-acetylmuramoyl-L-alanine (R03193, EC 6.3.2.8). Catalysed by UDP-N-acetylmuramate--alanine ligase: X781_4190.
  O-Acetyl-L-homoserine <=> L-Cystathionine. O-Acetyl-L-homoserine + L-Cysteine <=> L-Cystathionine + Acetate (R03217, EC 2.5.1.48). Catalysed by cystathionine gamma-synthase: X781_12190.
  3-Hydroxyphenylacetate <=> 3,4-Dihydroxyphenylacetate. 3-Hydroxyphenylacetate + Oxygen + NADH + H+ <=> 3,4-Dihydroxyphenylacetate + NAD+ + H2O (R03299, EC 1.14.14.9). Catalysed by flavin reductase (NADH): X781_6410.
  2',3'-Cyclic AMP <=> 3'-AMP. 2',3'-Cyclic AMP + H2O <=> 3'-AMP (R03537, EC 3.1.4.16). Catalysed by 2',3'-cyclic-nucleotide 2'-phosphodiesterase / 3'-nucleotidase: X781_12210.
  3'-AMP <=> Adenosine. 3'-AMP + H2O <=> Adenosine + Orthophosphate (R01562, EC 3.1.3.6). Catalysed by 2',3'-cyclic-nucleotide 2'-phosphodiesterase / 3'-nucleotidase: X781_12210; 5'/3'-nucleotidase: X781_3350.
  2',3'-Cyclic UMP <=> 3'-UMP. 2',3'-Cyclic UMP + H2O <=> 3'-UMP (R03538, EC 3.1.4.16). Catalysed by 2',3'-cyclic-nucleotide 2'-phosphodiesterase / 3'-nucleotidase: X781_12210.
  3'-UMP <=> Uridine. 3'-UMP + H2O <=> Uridine + Orthophosphate (R01877, EC 3.1.3.6). Catalysed by 2',3'-cyclic-nucleotide 2'-phosphodiesterase / 3'-nucleotidase: X781_12210; 5'/3'-nucleotidase: X781_3350.
  Carbamate <=> Carbamoyl phosphate. ATP + Carbamate <=> ADP + Carbamoyl phosphate (R01395, EC 6.3.5.5). Catalysed by carbamoyl-phosphate synthase large subunit: X781_14640; carbamoyl-phosphate synthase small subunit: X781_14630.
  Hydrogen selenide <=> Selenophosphoric acid. ATP + Hydrogen selenide + H2O <=> AMP + Selenophosphoric acid + Orthophosphate (R03595, EC 2.7.9.3). Catalysed by selenide, water dikinase: X781_16540.
  Selenophosphoric acid <=> L-Selenocysteinyl-tRNA(Sec). L-Seryl-tRNA(Sec) + Selenophosphoric acid <=> L-Selenocysteinyl-tRNA(Sec) + Orthophosphate (R08219, EC 2.9.1.1). Catalysed by L-seryl-tRNA(Ser) seleniumtransferase: X781_200.
  Glutaminyl-tRNA <=> L-Glutamine. ATP + L-Glutamine + tRNA(Gln) <=> AMP + Diphosphate + Glutaminyl-tRNA (R03652, EC 6.1.1.18). Catalysed by glutaminyl-tRNA synthetase: X781_12570.
  Phylloquinone <=> Phylloquinol. Phylloquinone + NADH + H+ <=> Phylloquinol + NAD+ (R03816, EC 1.6.5.2). Catalysed by NAD(P)H dehydrogenase (quinone): X781_21400.
  2',3'-Cyclic CMP <=> 3'-CMP. 2',3'-Cyclic CMP + H2O <=> 3'-CMP (R03929, EC 3.1.4.16). Catalysed by 2',3'-cyclic-nucleotide 2'-phosphodiesterase / 3'-nucleotidase: X781_12210.
  3'-CMP <=> Cytidine. 3'-CMP + H2O <=> Cytidine + Orthophosphate (R02370, EC 3.1.3.6). Catalysed by 2',3'-cyclic-nucleotide 2'-phosphodiesterase / 3'-nucleotidase: X781_12210; 5'/3'-nucleotidase: X781_3350.
  GM3 <=> Lactosylceramide. Lactosylceramide + N-Acetylneuraminate <=> GM3 + H2O (R03491, EC 3.2.1.18). Catalysed by sialidase-1: X781_13110.
  L-Selenocysteine <=> L-Selenocystathionine. O-Phosphorylhomoserine + L-Selenocysteine <=> L-Selenocystathionine + Orthophosphate (R04944, EC 2.5.1.48). Catalysed by cystathionine gamma-synthase: X781_12190.
  L-Selenocystathionine <=> Selenohomocysteine. L-Selenocystathionine + H2O <=> Selenohomocysteine + Ammonia + Pyruvate (R04941, EC 4.4.1.13). Catalysed by cysteine-S-conjugate beta-lyase: X781_8800.
  Selenohomocysteine <=> L-Selenomethionine. Selenohomocysteine + 5-Methyltetrahydropteroyltri-L-glutamate <=> L-Selenomethionine + Tetrahydropteroyltri-L-glutamate (R09365, EC 2.1.1.14). Catalysed by 5-methyltetrahydropteroyltriglutamate--homocysteine methyltransferase: X781_17610.
  L-Selenomethionine <=> Selenomethionyl-tRNA(Met). ATP + L-Selenomethionine + tRNA(Met) <=> AMP + Diphosphate + Selenomethionyl-tRNA(Met) (R04773, EC 6.1.1.10). Catalysed by methionyl-tRNA synthetase: X781_8660.
  L-Selenocysteine <=> L-Selenocystathionine. O-Succinyl-L-homoserine + L-Selenocysteine <=> L-Selenocystathionine + Succinate (R04946, EC 2.5.1.48). Catalysed by cystathionine gamma-synthase: X781_12190.
  2',3'-Cyclic GMP <=> Guanosine 3'-phosphate. 2',3'-Cyclic GMP + H2O <=> Guanosine 3'-phosphate (R05135, EC 3.1.4.16). Catalysed by 2',3'-cyclic-nucleotide 2'-phosphodiesterase / 3'-nucleotidase: X781_12210.
  Guanosine 3'-phosphate <=> Guanosine. Guanosine 3'-phosphate + H2O <=> Guanosine + Orthophosphate (R02148, EC 3.1.3.6). Catalysed by 2',3'-cyclic-nucleotide 2'-phosphodiesterase / 3'-nucleotidase: X781_12210; 5'/3'-nucleotidase: X781_3350.
  trans-3-Chloroallyl aldehyde <=> trans-3-Chloro-2-propene-1-ol. trans-3-Chloro-2-propene-1-ol + NAD+ <=> trans-3-Chloroallyl aldehyde + NADH + H+ (R05233, EC 1.1.1.1). Catalysed by acetaldehyde dehydrogenase / alcohol dehydrogenase: X781_7370.
  cis-3-Chloroallyl aldehyde <=> cis-3-Chloro-2-propene-1-ol. cis-3-Chloro-2-propene-1-ol + NAD+ <=> cis-3-Chloroallyl aldehyde + NADH + H+ (R05234, EC 1.1.1.1). Catalysed by acetaldehyde dehydrogenase / alcohol dehydrogenase: X781_7370.
  D-Sorbitol <=> Sorbitol 6-phosphate. Protein N(pi)-phospho-L-histidine + D-Sorbitol <=> Protein histidine + Sorbitol 6-phosphate (R05820, EC 2.7.1.198). Catalysed by glucitol/sorbitol PTS system EIIA component: X781_570; glucitol/sorbitol PTS system EIIB component: X781_560; glucitol/sorbitol PTS system EIIC component: X781_550.
  Sorbitol 6-phosphate <=> D-Fructose 6-phosphate. Sorbitol 6-phosphate + NAD+ <=> D-Fructose 6-phosphate + NADH + H+ (R07133, EC 1.1.1.140). Catalysed by sorbitol-6-phosphate 2-dehydrogenase: X781_580.
  FADH2 <=> FAD. FADH2 + NAD+ <=> FAD + NADH + H+ (R09748, EC 1.5.1.36). Catalysed by flavin reductase (NADH): X781_6410.
  Reduced riboflavin <=> Riboflavin. Reduced riboflavin + NAD+ <=> Riboflavin + NADH + H+ (R09750, EC 1.5.1.36). Catalysed by flavin reductase (NADH): X781_6410.
  L-Allothreonine <=> L-2-Amino-3-oxobutanoic acid. L-Allothreonine + NADP+ <=> L-2-Amino-3-oxobutanoic acid + NADPH + H+ (R10851, EC 1.1.1.381). Catalysed by 3-hydroxy acid dehydrogenase / malonic semialdehyde reductase: X781_13150.
  (S)-2-Aminobutanoate <=> 2-Oxobutanoate. (S)-2-Aminobutanoate + 2-Oxoglutarate <=> 2-Oxobutanoate + L-Glutamate (R10991, EC 2.6.1.42). Catalysed by branched-chain amino acid aminotransferase: X781_5750.
  H. pylori KDO2-lipid IVA <=> Stearoyl-KDO2-lipid IVA. Octadecanoyl-[acyl-carrier protein] + H. pylori KDO2-lipid IVA <=> Stearoyl-KDO2-lipid IVA + Acyl-carrier protein (R12193, EC 2.3.1.-). Catalysed by Kdo2-lipid IVA lauroyltransferase/acyltransferase: X781_8540.
  Acyl-[acyl-carrier protein] <=> Acyl phosphate. Acyl-[acyl-carrier protein] + Orthophosphate <=> Acyl phosphate + Acyl-carrier protein (R12240, EC 2.3.1.274). Catalysed by phosphate acyltransferase: X781_3030.
  Acyl-[acyl-carrier protein] + Malonyl-[acyl-carrier protein] <=> 3-Oxoacyl-[acyl-carrier protein] + CO2 + Acyl-carrier protein (R02768, EC 2.3.1.41). Catalysed by 3-oxoacyl-[acyl-carrier-protein] synthase I: X781_5730.

Other genes on the map:
  X781_23470: F0F1-type ATP synthase, alpha subunit [K02108]
  X781_23450: ATP synthase subunit b [K02109]
  X781_23460: ATP synthase subunit c [K02110]
  X781_23430: ATP synthase subunit alpha [K02111; EC 7.1.2.2, 7.2.2.1]
  X781_23410: ATP synthase subunit beta [K02112; EC 7.1.2.2, 7.2.2.1]
  X781_23440: ATP synthase subunit delta [K02113]
  X781_23400: ATP synthase epsilon chain [K02114]
  X781_23420: ATP synthase gamma chain [K02115]
  X781_350: L-fucose mutarotase [K02431; EC 5.1.3.29]
  X781_19410: Glucosamine-6-phosphate deaminase [K02564; EC 3.5.99.6]
  X781_3490: Lipopolysaccharide heptosyltransferase 1 [K02841; EC 2.4.99.23]
  X781_3480: ADP-heptose--LPS heptosyltransferase 2 [K02843; EC 2.4.99.24]
  X781_22050: Cytochrome c-type protein [K03532]
  X781_22070: Chaperone protein TorD [K03533]
  X781_4120: Penicillin-binding protein 3 [K03587; EC 3.4.16.4]
  X781_13300: Monofunctional biosynthetic peptidoglycan transglycosylase [K03814; EC 2.4.99.28]
  X781_6500: NADH dehydrogenase [K03885; EC 1.6.5.9]
  X781_2570: Penicillin-binding protein 1B [K05365; EC 2.4.99.28, 3.4.16.4]
  X781_16840: Penicillin-binding protein 1A [K05366; EC 2.4.99.28, 3.4.16.4]
  X781_23040: Penicillin-binding protein 2 [K05515; EC 3.4.16.4]
  X781_23010: D-alanyl-D-alanine carboxypeptidase dacA [K07258; EC 3.4.16.4]
  X781_8620: D-alanyl-D-alanine carboxypeptidase dacB [K07259; EC 3.4.16.4, 3.4.21.-]
  X781_12050: Cytochrome c-type protein TorY [K07821]

Modules complete in this genome:
  Valine/isoleucine biosynthesis, pyruvate => valine / 2-oxobutanoate => isoleucine (M00019)
  Serine biosynthesis, glycerate-3P => serine (M00020)
  Cysteine biosynthesis, serine => cysteine (M00021)
  Shikimate pathway, phosphoenolpyruvate + erythrose-4P => chorismate (M00022)
  Tryptophan biosynthesis, chorismate => tryptophan (M00023)
  Tetrahydrofolate biosynthesis, GTP => THF (M00126)
  Fumarate reductase, prokaryotes (M00150)
  Histidine biosynthesis, PRPP => histidine (M00026)
  Ornithine biosynthesis, glutamate => ornithine (M00028)
  De novo purine biosynthesis, PRPP + glutamine => IMP (M00048)
  Adenine ribonucleotide biosynthesis, IMP => ADP,ATP (M00049)
  Guanine ribonucleotide biosynthesis, IMP => GDP,GTP (M00050)
  Pyrimidine ribonucleotide biosynthesis, UMP => UDP/UTP,CDP/CTP (M00052)
  Deoxyribonucleotide biosynthesis, ADP/GDP/CDP/UDP => dATP/dGTP/dCTP/dUTP (M00053)
  beta-Oxidation, acyl-CoA synthesis (M00086)
  KDO2-lipid A biosynthesis, Raetz pathway, LpxL-LpxM type (M00060)
  CMP-KDO biosynthesis, ribulose-5P => CMP-KDO (M00063)
  ADP-LDmanHep biosynthesis, sedoheptulose-7P => ADP-LDmanHep (M00064)
  Citrate cycle, first carbon oxidation, oxaloacetate => 2-oxoglutarate (M00010)
  Citrate cycle, second carbon oxidation, 2-oxoglutarate => oxaloacetate (M00011)
  Glycolysis, core module involving three-carbon compounds (M00002)
  Gluconeogenesis, oxaloacetate => fructose-6P (M00003)
  Pentose phosphate pathway (Pentose phosphate cycle) (M00004)
  PRPP biosynthesis, ribose-5P => PRPP (M00005)
  Pentose phosphate pathway, oxidative phase, glucose-6P => ribulose-5P (M00006)
  Menaquinone biosynthesis, chorismate (+ polyprenyl-PP) => menaquinol (M00116)
  Ubiquinone biosynthesis, prokaryotes, chorismate (+ polyprenyl-PP) => ubiquinol (M00117)
  Pentose phosphate pathway, non-oxidative phase, fructose-6P => ribose-5P (M00007)
  Citrate cycle (TCA cycle, Krebs cycle) (M00009)
  Proline biosynthesis, glutamate => proline (M00015)
  Lysine biosynthesis, succinyl-DAP pathway, aspartate => lysine (M00016)
  Methionine biosynthesis, aspartate => homoserine => methionine (M00017)
  Threonine biosynthesis, aspartate => homoserine => threonine (M00018)
  Coenzyme A biosynthesis, pantothenate => CoA (M00120)
  Heme biosynthesis, plants and bacteria, glutamate => heme (M00121)
  Ascorbate degradation, ascorbate => D-xylulose-5P (M00550)
  Galactose degradation, Leloir pathway, galactose => alpha-D-glucose-1P (M00632)
  UDP-Gal biosynthesis, Gal => UDP-Gal (M00554)
  Isoleucine biosynthesis, threonine => 2-oxobutanoate => isoleucine (M00570)
  F-type ATPase, prokaryotes and chloroplasts (M00157)
  Phosphate acetyltransferase-acetate kinase pathway, acetyl-CoA => acetate (M00579)
  Leucine biosynthesis, 2-oxoisovalerate => 2-oxoisocaproate (M00432)
  Fatty acid biosynthesis, initiation (M00082)
  Fatty acid biosynthesis, elongation (M00083)
  CAM (Crassulacean acid metabolism), dark (M00168)
  Pyruvate oxidation, pyruvate => acetyl-CoA (M00307)
  Phosphatidylethanolamine (PE) biosynthesis, PA => PS => PE (M00093)
  Arginine biosynthesis, ornithine => arginine (M00844)
  Siroheme biosynthesis, glutamyl-tRNA => siroheme (M00846)
  Glycogen biosynthesis, glucose-1P => glycogen/starch (M00854)
  Lipoic acid biosynthesis, plants and bacteria, octanoyl-ACP => dihydrolipoyl-E2/H (M00881)
  Molybdenum cofactor biosynthesis, GTP => molybdenum cofactor (M00880)
  Pyrimidine deoxyribonucleotide biosynthesis, UDP => dTTP (M00938)
  CMP-Neu5Ac biosynthesis, bacteria, UDP-GlcNAc => CMP-Neu5Ac (M00922)
  Proline degradation, proline => glutamate (M00970)
  UDP-GlcNAc biosynthesis, prokaryotes, Fru-6P => UDP-GlcNAc (M00909)
  Thiamine salvage pathway, HMP/HET => TMP (M00899)
  UDP-MurNAc biosynthesis, Fru-6P => UDP-MurNAc (M00995)
  PreQ1 biosynthesis, GTP => 7-Aminomethyl-7-deazaguanine (M00988)
  UDP-Galf biosynthesis, UDP-Glc => UDP-Galf (M01004)
  dTDP-D-Fuc4NAc biosynthesis, Glc-1P => dTDP-D-Fuc4NAc (M01025)

Related pathways:
  Glycolysis / Gluconeogenesis; Citrate cycle (TCA cycle); Pentose phosphate pathway; Pentose and glucuronate interconversions; Fructose and mannose metabolism; Galactose metabolism; Ascorbate and aldarate metabolism; Fatty acid biosynthesis; Fatty acid degradation; Ubiquinone and other terpenoid-quinone biosynthesis; Oxidative phosphorylation; Arginine biosynthesis; Purine metabolism; Pyrimidine metabolism; Alanine, aspartate and glutamate metabolism; Glycine, serine and threonine metabolism; Monobactam biosynthesis; Cysteine and methionine metabolism; Valine, leucine and isoleucine degradation; Valine, leucine and isoleucine biosynthesis; Lysine biosynthesis; Lysine degradation; Arginine and proline metabolism; Carbapenem biosynthesis; Histidine metabolism; Tyrosine metabolism; Phenylalanine metabolism; Benzoate degradation; Tryptophan metabolism; Phenylalanine, tyrosine and tryptophan biosynthesis; Novobiocin biosynthesis; Phenazine biosynthesis; Taurine and hypotaurine metabolism; Selenocompound metabolism; Cyanoamino acid metabolism; D-Amino acid metabolism; Glutathione metabolism; Starch and sucrose metabolism; Other glycan degradation; Amino sugar and nucleotide sugar metabolism; Streptomycin biosynthesis; Polyketide sugar unit biosynthesis; Acarbose and validamycin biosynthesis; Lipopolysaccharide biosynthesis; O-Antigen nucleotide sugar biosynthesis; O-Antigen repeat unit biosynthesis; Exopolysaccharide biosynthesis; Peptidoglycan biosynthesis; Teichoic acid biosynthesis; Glycerolipid metabolism; Inositol phosphate metabolism; Glycerophospholipid metabolism; Sphingolipid metabolism; Pyruvate metabolism; Chloroalkane and chloroalkene degradation; Naphthalene degradation; Aminobenzoate degradation; Glyoxylate and dicarboxylate metabolism; Propanoate metabolism; Butanoate metabolism; C5-Branched dibasic acid metabolism; One carbon pool by folate; Methane metabolism; Thiamine metabolism; Riboflavin metabolism; Vitamin B6 metabolism; Nicotinate and nicotinamide metabolism; Pantothenate and CoA biosynthesis; Biotin metabolism; Lipoic acid metabolism; Folate biosynthesis; Porphyrin metabolism; Terpenoid backbone biosynthesis; Nitrogen metabolism; Sulfur metabolism; Biosynthesis of various plant secondary metabolites
